One subsystem of AGORA2 Salmonella enterica subsp enterica serovar Dublin str CT 02021853, a genome-scale metabolic model of Salmonella enterica subsp enterica serovar Dublin str CT 02021853, version 2.01: 22 reactions and 25 genes.

reaction | equation | compartment | EC | gene rule | PMID
2-oxodipate:lipoamide 2-oxidoreductase(decarboxylating and acceptor-succinylating) | 2-oxoadipate(2-) + CoA + NAD+ => CO2 + glutaryl-CoA(5-) + NADH | cytosol | - | WP_000972969.1 | -
Lysine biosynthesis AAA pathway 2/AcetylCoA to Lysine | N2-Acetyl-L-aminoadipyl-delta-phosphate + NADPH => N2-Acetyl-L-aminoadipate semialdehyde + NADP+ + phosphate | cytosol | - | WP_000799940.1 or WP_001289141.1 or SED_RS18860 | -
N2-(D-1-carboxylethyl)-L-lysine:NADP+ oxidoreductase (L-lysine-forming) | H2O + Lysopine + NADP+ <=> H+ + L-lysine + NADPH + Pyruvate | cytosol | - | SED_RS02415 or WP_000412193.1 | -
Lysine 2,3-aminomutase (EC 5.4.3.2) | L-lysine <=> (3S)-3,6-Diaminohexanoate | cytosol | 5.4.3.2 | SED_RS22730 | -
lysine decarboxylase | H+ + L-lysine => 1,5-Diaminopentane + CO2 | cytosol | 4.1.1.18 | (WP_001278578.1 or WP_000978691.1) or SED_RS14335 or SED_RS01630 | -
Cadaverine aminotranferase | 1,5-Diaminopentane + 2-Oxoglutarate => L-glutamate + H2O + H+ + Piperideine | cytosol | - | - | -
5-aminopentanoate:2-oxoglutarate aminotransferase | 5-Aminopentanoate + 2-Oxoglutarate <=> L-glutamate + 5-Oxopentanoate | cytosol | 2.6.1.48 | - | -
succinyldiaminopimelate transaminase | 2-Oxoglutarate + N-Succinyl-LL-2,6-diaminoheptanedioate <=> L-glutamate + N-Succinyl-2-L-amino-6-oxoheptanedioate | cytosol | 2.6.1.17 | 439851.8.3774_8.peg | -
glutarate-semialdehyde:NAD+ oxidoreductase | H2O + NAD+ + 5-Oxopentanoate <=> Glutarate + 2 H+ + NADH | cytosol | 1.2.1.20 | - | -
glutaryl-CoA synthetase | ATP + CoA + Glutarate => ADP + glutaryl-CoA(5-) + phosphate | cytosol | 6.2.1.6 | - | -
Piperideine dehydrogenase | 2 H2O + NAD+ + Piperideine => 5-Aminopentanoate + H+ + NADH | cytosol | 1.5.1 | - | -
Lysine racemase | L-lysine <=> D-lysine | cytosol | - | SED_RS13435 or SED_RS21040 | -
D-2,6-Diaminohexanoic acid 5,6-aminomutase | D-lysine <=> 2,5-Diaminohexanoate | cytosol | - | WP_000045249.1 | -
4-hydroxy-tetrahydrodipicolinate synthase | L-Aspartate 4-semialdehyde + Pyruvate <=> 4-hydroxy-tetrahydrodipicolinate + H2O + H+ | cytosol | - | 439851.8.2845.peg | -
4-hydroxy-tetrahydrodipicolinate reductase | 4-hydroxy-tetrahydrodipicolinate + H+ + NADH <=> H2O + NAD+ + 2,3,4,5-Tetrahydrodipicolinate | cytosol | - | 439851.8.161.peg | -
tetrahydrodipicolinate succinylase | H2O + Succinyl-CoA + 2,3,4,5-Tetrahydrodipicolinate => CoA + N-Succinyl-2-L-amino-6-oxoheptanedioate | cytosol | 2.3.1.117 | 439851.8.319.peg | -
N-acetyl-L,L-diaminopimelate deacetylase | H2O + N6-Acetyl-LL-2,6-diaminoheptanedioate <=> LL-2,6-Diaminoheptanedioate + Acetate | cytosol | 3.5.1.47 | 439851.8.4257_17.peg | -
diaminopimelate epimerase | LL-2,6-Diaminoheptanedioate <=> meso-2,6-Diaminoheptanedioate | cytosol | 5.1.1.7 | SED_RS20865 or WP_001160671.1 | -
diaminopimelate decarboxylase | meso-2,6-Diaminoheptanedioate + H+ => CO2 + L-lysine | cytosol | 4.1.1.20 | 439851.8.2549_21.peg or 439851.8.2705_21.peg | -
HMR 6975 | S-Adenosyl-L-methionine + Peptidyl-L-lysine => Protein N6-Methyl-L-Lysine + S-Adenosyl-L-homocysteine | cytosol | 2.1.1.43 | SED_RS12865 | -
S-Adenosyl-L-Methionine:Cytochrome-C-L-Lysine N6-Methyltransferase | Protein N6-Methyl-L-Lysine + S-Adenosyl-L-methionine => Protein N6,N6-dimethyl-L-lysine + S-Adenosyl-L-homocysteine | cytosol | 2.1.1.43 | SED_RS12865 | -
succinyl-diaminopimelate desuccinylase | H2O + N-Succinyl-LL-2,6-diaminoheptanedioate => LL-2,6-Diaminoheptanedioate + Succinate | cytosol | 3.5.1.18 | 439851.8.2839.peg | -

Subsystem: Lysine metabolism